One subsystem of Ectocarpus_Saccharina_orthofinder (natJimenez/eukaryo_methods), a genome-scale metabolic model of an organism or community that the file does not name: 3 reactions and 3 genes.

- H+ + isochorismate + 2-oxoglutarate => 2-succinyl-5-enolpyruvoyl-6-hydroxy-3-cyclohexene-1-carboxylate + CO2 in the cytosol. 2-succinyl-5-enolpyruvyl-6-hydroxy-3-cyclohexene-1-carboxylate synthase, encoded by CBN77562.1.
- ATP + 2-succinylbenzoate + CoA => 4-(2'-carboxyphenyl)-4-oxobutyryl-CoA + AMP + diphosphate in the cytosol. o-succinylbenzoate-CoA ligase, encoded by CBJ27533.1.
- 4-(2'-carboxyphenyl)-4-oxobutyryl-CoA + H+ => H2O + 1,4-dihydroxy-2-naphthoyl-CoA in the cytosol. 1,4-dihydroxy-2-naphthoyl-CoA synthase, encoded by CBJ28589.1.

Subsystem: 2-carboxy-1,4-naphthoquinol biosynthesis